Methionine Metabolism in an organism or community that the file does not name
Subsystem of SRR9220478.asm1 (Gibbons-Lab/2021_microbiome_course_data), a genome-scale metabolic model of an organism or community that the file does not name. It holds 25 reactions and 19 genes.
The model file names no subsystems; reactions are grouped by the subsystem or pathway that their identifiers have in BiGG, VMH, KEGG or MetaCyc, so a group may be only a fragment of its pathway.

reaction | equation | compartment | EC | gene rule | PMID
AHSERL2: O acetylhomoserine  thiol  lyase | O Acetyl L homoserine + Hydrogen sulfide → Acetate + H+ + L-Homocysteine | cytosol | 2.5.1.49 | k141_16_88 | -
METB1: Metb1 (rev) | O Acetyl L homoserine + L-Cysteine ⇌ Acetate + L-Cystathionine + H+ | cytosol | 2.5.1.48 | k141_16_88 | -
CYSTGL: Cystathionine g lyase | L-Cystathionine + H2O → 2-Oxobutanoate + L-Cysteine + Ammonium | cytosol | 4.4.1.1 | k141_16_88 or k141_39_32 | -
SHSL1: O-succinylhomoserine lyase (L-cysteine) | L-Cysteine + O-Succinyl-L-homoserine → L-Cystathionine + H+ + Succinate | cytosol | 2.5.1.48 | k141_16_88 or k141_39_32 | -
CYSTL: Cystathionine b-lyase | L-Cystathionine + H2O → L-Homocysteine + Ammonium + Pyruvate | cytosol | 4.4.1.8 | k141_16_88 or k141_36_109 | -
AHCi: Adenosylhomocysteinase | S-Adenosyl-L-homocysteine + H2O ⇌ Adenosine + L-Homocysteine | cytosol | 3.3.1.1 | k141_35_68 | -
CYSTS: Cystathionine beta synthase | L-Homocysteine + L-Serine → L-Cystathionine + H2O | cytosol | 4.2.1.22 | k141_16_87 | -
HCYSMT: Homocysteine S-methyltransferase | S-Adenosyl-L-methionine + L-Homocysteine → S-Adenosyl-L-homocysteine + H+ + L-Methionine | cytosol | 2.1.1.10 | k141_48_48 | -
AHCYSNS: S-adenosylhomocysteine nucleosidase | S-Adenosyl-L-homocysteine + H2O → Adenine + S-Ribosyl-L-homocysteine | cytosol | 3.2.2.9 | k141_35_68 | -
RHCCE: S-ribosylhomocysteine cleavage enzyme | S-Ribosyl-L-homocysteine → 4,5-dihydroxy-2,3-pentanedione + L-Homocysteine | cytosol | 4.4.1.21 | k141_16_89 | -
DHPTDCs: 4,5-dihydroxy-2,3-pentanedione cyclization (spontaneous) | 4,5-dihydroxy-2,3-pentanedione → H2O + 4-hydroxy-5-methyl-3(2H)-furanone | cytosol | - | none (spontaneous) | -
MS_1 | L-Homocysteine + 5 Methyltetrahydropteroyltri L glutamate C25H36N8O12 ⇌ Tetrahydropteroyltri L glutamate C24H34N8O12 + L-Methionine | cytosol | - | k141_37_120 | -
ARAT: Methionine transaminase | 4-Methylthio-2-oxobutanoate + L-Glutamate ⇌ 2-Oxoglutarate + H+ + L-Methionine | cytosol | 2.6.1.5, 2.6.1.57 | k141_16_71 | -
METAT: Methionine adenosyltransferase | ATP + H2O + L-Methionine → S-Adenosyl-L-methionine + Phosphate + Diphosphate | cytosol | 2.5.1.6 | k141_45_75 or k141_48_90 or (k141_45_75 and k141_48_90) | -
CYTOM: Cytosine 5 methyltransferase | S-Adenosyl-L-methionine + Cytosine ⇌ 5-Methylcytosine + S-Adenosyl-L-homocysteine + H+ | cytosol | 2.1.1.37 | k141_27_16 | -
METGL: Methionine g lyase | H2O + L-Methionine → 2-Oxobutanoate + Methanethiol + Ammonium | cytosol | 4.4.1.11 | k141_16_88 or k141_39_32 | -
AHSERL: O acetylhomoserine  thiol  lyase | O Acetyl L homoserine + Methanethiol → Acetate + H+ + L-Methionine | cytosol | 2.5.1.49 | k141_46_149 | -
SHSL2: O succinylhomoserine lyase  H2S | Hydrogen sulfide + O-Succinyl-L-homoserine ⇌ L-Homocysteine + Succinate + H+ | cytosol | 2.5.1.-, 2.5.1.48 | k141_16_88 | -
SHSL2r: O-succinylhomoserine lyase (H2S) | Hydrogen sulfide + O-Succinyl-L-homoserine ⇌ H+ + L-Homocysteine + Succinate | cytosol | 2.5.1.-, 2.5.1.48 | k141_16_88 | -
METS: Methionine synthase | 5-Methyltetrahydrofolate + L-Homocysteine → H+ + L-Methionine + 5,6,7,8-Tetrahydrofolate | cytosol | 2.1.1.13 | - | -
ARD_1: Acireductone dioxygenase | 1,2-Dihydroxy-5-(methylthio)pent-1-en-3-one + O2 → 4-Methylthio-2-oxobutanoate + Formate + H+ | cytosol | 1.13.11.54 | - | -
METSOXR1: L-methionine-S-oxide reductase | L-Methionine Sulfoxide + Reduced thioredoxin → H2O + L-Methionine + Oxidized thioredoxin | cytosol | 1.8.4.13, 1.8.4.14 | k141_10_26 or k141_19_25 or k141_39_23 or k141_41_110 or k141_45_40 or k141_8_99 or (k141_39_23 and k141_8_99) or (k141_41_110 and k141_8_99) or (k141_45_40 and k141_8_99) | -
METSOXR2: L-methionine-R-sulfoxide reductase | L-methionine-R-sulfoxide + Reduced thioredoxin → H2O + L-Methionine + Oxidized thioredoxin | cytosol | 1.8.4.14 | k141_10_26 or k141_39_23 or k141_45_40 or k141_8_99 or (k141_10_26 and k141_8_99) or (k141_39_23 and k141_8_99) or (k141_45_40 and k141_8_99) | -
HSST: Homoserine O-succinyltransferase | L-Homoserine + Succinyl-CoA → CoA + O-Succinyl-L-homoserine | cytosol | 2.3.1.46 | - | -
SHSL4r: O succinylhomoserine lyase  elimination   reversible | H2O + O-Succinyl-L-homoserine → 2-Oxobutanoate + H+ + Ammonium + Succinate | cytosol | 2.5.1.48, 4.2.99.9 | k141_16_88 | -

Genes: k141_35_68, k141_46_149, k141_16_88, k141_16_71, k141_39_32, k141_36_109, k141_16_87, k141_27_16, k141_48_48, k141_45_75, k141_48_90, k141_10_26, k141_19_25, k141_39_23, k141_41_110, k141_45_40, k141_8_99, k141_37_120, k141_16_89